Glycerophospholipid metabolism in Prevotella ruminicola 23 Bryant 23
Subsystem of EMBL GEMs Prevotella ruminicola 23 Bryant 23, a genome-scale metabolic model of Prevotella ruminicola 23 Bryant 23. It holds 74 reactions and 6 genes.
The model file names no subsystems; reactions are grouped by the subsystem or pathway that their identifiers have in BiGG, VMH, KEGG or MetaCyc, so a group may be only a fragment of its pathway.

1. 2-acyl-glycerophospho-ethanolamine acyltransferase (n-C16:0), EC 2.3.1.40
   2-Acyl-sn-glycero-3-phosphoethanolamine (n-C16:0) + ATP + Hexadecanoate (n-C16:0) => AMP + Phosphatidylethanolamine (dihexadecanoyl, n-C16:0) + Diphosphate  (cytosol)
   Genes: PRU_RS06750 [WP_013063510_1]

2. 2-acyl-glycerophospho-ethanolamine acyltransferase (n-C18:0), EC 2.3.1.40
   2-Acyl-sn-glycero-3-phosphoethanolamine (n-C18:0) + ATP + Octadecanoate (n-C18:0) => AMP + Phosphatidylethanolamine (dioctadecanoyl, n-C18:0) + Diphosphate  (cytosol)
   Genes: PRU_RS06750 [WP_013063510_1]

3. 2-acyl-glycerophospho-glycerol acyltransferase (n-C14:0)
   2-Acyl-sn-glycero-3-phosphoglycerol (n-C14:0) + ATP + Tetradecanoate (n-C14:0) => AMP + Phosphatidylglycerol (ditetradecanoyl, n-C14:0) + Diphosphate  (cytosol)
   Genes: PRU_RS06750 [WP_013063510_1]

4. 2-acyl-glycerophospho-glycerol acyltransferase (n-C16:0)
   2-Acyl-sn-glycero-3-phosphoglycerol (n-C16:0) + ATP + Hexadecanoate (n-C16:0) => AMP + Phosphatidylglycerol (dihexadecanoyl, n-C16:0) + Diphosphate  (cytosol)
   Genes: PRU_RS06750 [WP_013063510_1]

5. 2-acyl-glycerophospho-glycerol acyltransferase (n-C18:0)
   2-Acyl-sn-glycero-3-phosphoglycerol (n-C18:0) + ATP + Octadecanoate (n-C18:0) => AMP + Phosphatidylglycerol (dioctadecanoyl, n-C18:0) + Diphosphate  (cytosol)
   Genes: PRU_RS06750 [WP_013063510_1]

6. Acyl-(acyl carrier protein):phosphate acyltransferase (C18:0)
   H+ + Octadecanoyl-ACP (n-C18:0ACP) + Phosphate => Acyl carrier protein + Octadecanoyl-phosphate (n-C18:0)  (cytosol)

7. Acyl-phosphate:glycerol-3-phosphate acyltransferase (C18:0)
   Glycerol 3-phosphate + Octadecanoyl-phosphate (n-C18:0) => 1-octadecanoyl-sn-glycerol 3-phosphate + H+ + Phosphate  (cytosol)

8. 1-octadecanoyl-sn-glycerol 3-phosphate O-acyltransferase (n-C18:0), EC 2.3.1.51
   1-octadecanoyl-sn-glycerol 3-phosphate + Octadecanoyl-ACP (n-C18:0ACP) => Acyl carrier protein + 1,2-dioctadecanoyl-sn-glycerol 3-phosphate  (cytosol)
   Genes: PRU_RS08345 [WP_013064415_1]

9. CDP-diacylglycerol synthetase (n-C18:0), EC 2.7.7.41
   CTP + H+ + 1,2-dioctadecanoyl-sn-glycerol 3-phosphate => CDP-1,2-dioctadecanoylglycerol + Diphosphate  (cytosol)
   Genes: PRU_RS01510 [WP_013064015_1]

10. Phosphatidylserine syntase (n-C18:0), EC 2.7.8.8
   CDP-1,2-dioctadecanoylglycerol + L-Serine => CMP + H+ + Phosphatidylserine (dioctadecanoyl, n-C18:0)  (cytosol)
   Genes: pssA [WP_013064469_1]

11. Phosphatidylserine decarboxylase (n-C18:0), EC 4.1.1.65
   H+ + Phosphatidylserine (dioctadecanoyl, n-C18:0) => CO2 + Phosphatidylethanolamine (dioctadecanoyl, n-C18:0)  (cytosol)
   Genes: PRU_RS09810 [WP_013065444_1]

12. Diacylglycerol kinase (n-C16:1)
   1,2-Diacyl-sn-glycerol (dihexadec-9-enoyl, n-C16:1) + ATP => ADP + H+ + 1,2-dihexadec-9-enoyl-sn-glycerol 3-phosphate  (cytosol)

13. CDP-diacylglycerol synthetase (n-C16:1), EC 2.7.7.41
   CTP + H+ + 1,2-dihexadec-9-enoyl-sn-glycerol 3-phosphate => CDP-1,2-dihexadec-9-enoylglycerol + Diphosphate  (cytosol)
   Genes: PRU_RS01510 [WP_013064015_1]

14. Phosphatidylserine syntase (n-C16:1), EC 2.7.8.8
   CDP-1,2-dihexadec-9-enoylglycerol + L-Serine => CMP + H+ + Phosphatidylserine (dihexadec-9-enoyl, n-C16:1)  (cytosol)
   Genes: pssA [WP_013064469_1]

15. Phosphatidylserine decarboxylase (n-C16:1), EC 4.1.1.65
   H+ + Phosphatidylserine (dihexadec-9-enoyl, n-C16:1) => CO2 + Phosphatidylethanolamine (dihexadec-9enoyl, n-C16:1)  (cytosol)
   Genes: PRU_RS09810 [WP_013065444_1]

16. Diacylglycerol kinase (n-C18:1)
   1,2-Diacyl-sn-glycerol (dioctadec-11-enoyl, n-C18:1) + ATP => ADP + H+ + 1,2-dioctadec-11-enoyl-sn-glycerol 3-phosphate  (cytosol)

17. CDP-diacylglycerol synthetase (n-C18:1), EC 2.7.7.41
   CTP + H+ + 1,2-dioctadec-11-enoyl-sn-glycerol 3-phosphate => CDP-1,2-dioctadec-11-enoylglycerol + Diphosphate  (cytosol)
   Genes: PRU_RS01510 [WP_013064015_1]

18. Phosphatidylserine syntase (n-C18:1), EC 2.7.8.8
   CDP-1,2-dioctadec-11-enoylglycerol + L-Serine => CMP + H+ + Phosphatidylserine (dioctadec-11-enoyl, n-C18:1)  (cytosol)
   Genes: pssA [WP_013064469_1]

19. Phosphatidylserine decarboxylase (n-C18:1), EC 4.1.1.65
   H+ + Phosphatidylserine (dioctadec-11-enoyl, n-C18:1) => CO2 + Phosphatidylethanolamine (dioctadec-11-enoyl, n-C18:1)  (cytosol)
   Genes: PRU_RS09810 [WP_013065444_1]

20. Lysophospholipase L2 (2-acylglycerophosphotidate, n-C14:1), EC 3.1.1.5
   2-tetradec-7-enoyl-sn-glycerol 3-phosphate + H2O => Glycerol 3-phosphate + 2 H+ + Tetradecenoate (n-C14:1)  (cytosol)

21. Glycerol-3-phosphate acyltransferase (C12:0), EC 2.3.1.15
   Dodecanoyl-ACP (n-C12:0ACP) + Glycerol 3-phosphate => 1-dodecanoyl-sn-glycerol 3-phosphate + Acyl carrier protein  (cytosol)

22. 1-tetradecanoyl-sn-glycerol 3-phosphate O-acyltransferase (n-C12:0), EC 2.3.1.51
   1-dodecanoyl-sn-glycerol 3-phosphate + Dodecanoyl-ACP (n-C12:0ACP) => Acyl carrier protein + 1,2-didodecanoyl-sn-glycerol 3-phosphate  (cytosol)
   Genes: PRU_RS08345 [WP_013064415_1]

23. CDP-diacylglycerol synthetase (n-C12:0), EC 2.7.7.41
   CTP + H+ + 1,2-didodecanoyl-sn-glycerol 3-phosphate => CDP-1,2-didodecanoylglycerol + Diphosphate  (cytosol)
   Genes: PRU_RS01510 [WP_013064015_1]

24. Phosphatidylserine syntase (n-C12:0), EC 2.7.8.8
   CDP-1,2-didodecanoylglycerol + L-Serine => CMP + H+ + Phosphatidylserine (didodecanoyl, n-C12:0)  (cytosol)
   Genes: pssA [WP_013064469_1]

25. Phosphatidylserine decarboxylase (n-C12:0), EC 4.1.1.65
   H+ + Phosphatidylserine (didodecanoyl, n-C12:0) => CO2 + Phosphatidylethanolamine (didodecanoyl, n-C12:0)  (cytosol)
   Genes: PRU_RS09810 [WP_013065444_1]

26. Glycerol-3-phosphate acyltransferase (C14:0), EC 2.3.1.15
   Glycerol 3-phosphate + Myristoyl-ACP (n-C14:0ACP) => 1-tetradecanoyl-sn-glycerol 3-phosphate + Acyl carrier protein  (cytosol)

27. 1-tetradecanoyl-sn-glycerol 3-phosphate O-acyltransferase (n-C14:0), EC 2.3.1.51
   1-tetradecanoyl-sn-glycerol 3-phosphate + Myristoyl-ACP (n-C14:0ACP) => Acyl carrier protein + 1,2-ditetradecanoyl-sn-glycerol 3-phosphate  (cytosol)
   Genes: PRU_RS08345 [WP_013064415_1]

28. CDP-diacylglycerol synthetase (n-C14:0), EC 2.7.7.41
   CTP + H+ + 1,2-ditetradecanoyl-sn-glycerol 3-phosphate => CDP-1,2-ditetradecanoylglycerol + Diphosphate  (cytosol)
   Genes: PRU_RS01510 [WP_013064015_1]

29. Phosphatidylserine syntase (n-C14:0)
   CDP-1,2-ditetradecanoylglycerol + L-Serine => CMP + H+ + Phosphatidylserine (ditetradecanoyl, n-C14:0)  (cytosol)
   Genes: pssA [WP_013064469_1]

30. Phosphatidylserine decarboxylase (n-C14:0)
   H+ + Phosphatidylserine (ditetradecanoyl, n-C14:0) => CO2 + Phosphatidylethanolamine (ditetradecanoyl, n-C14:0)  (cytosol)
   Genes: PRU_RS09810 [WP_013065444_1]

31. Glycerol-3-phosphate acyltransferase (C14:1), EC 2.3.1.15
   Glycerol 3-phosphate + Cis-tetradec-7-enoyl-[acyl-carrier protein] (n-C14:1) => 1-tetradec-7-enoyl-sn-glycerol 3-phosphate + Acyl carrier protein  (cytosol)

32. 1-tetradec-7-enoyl-sn-glycerol 3-phosphate O-acyltransferase (n-C14:1), EC 2.3.1.51
   1-tetradec-7-enoyl-sn-glycerol 3-phosphate + Cis-tetradec-7-enoyl-[acyl-carrier protein] (n-C14:1) => Acyl carrier protein + 1,2-ditetradec-7-enoyl-sn-glycerol 3-phosphate  (cytosol)
   Genes: PRU_RS08345 [WP_013064415_1]

33. Glycerol-3-phosphate acyltransferase (C16:0), EC 2.3.1.15
   Glycerol 3-phosphate + Palmitoyl-ACP (n-C16:0ACP) => 1-hexadecanoyl-sn-glycerol 3-phosphate + Acyl carrier protein  (cytosol)

34. 1-hexadecanoyl-sn-glycerol 3-phosphate O-acyltransferase (n-C16:0), EC 2.3.1.51
   1-hexadecanoyl-sn-glycerol 3-phosphate + Palmitoyl-ACP (n-C16:0ACP) => Acyl carrier protein + 1,2-dihexadecanoyl-sn-glycerol 3-phosphate  (cytosol)
   Genes: PRU_RS08345 [WP_013064415_1]

35. CDP-diacylglycerol synthetase (n-C16:0), EC 2.7.7.41
   CTP + H+ + 1,2-dihexadecanoyl-sn-glycerol 3-phosphate => CDP-1,2-dihexadecanoylglycerol + Diphosphate  (cytosol)
   Genes: PRU_RS01510 [WP_013064015_1]

36. Phosphatidylserine syntase (n-C16:0), EC 2.7.8.8
   CDP-1,2-dihexadecanoylglycerol + L-Serine => CMP + H+ + Phosphatidylserine (dihexadecanoyl, n-C16:0)  (cytosol)
   Genes: pssA [WP_013064469_1]

37. Phosphatidylserine decarboxylase (n-C16:0), EC 4.1.1.65
   H+ + Phosphatidylserine (dihexadecanoyl, n-C16:0) => CO2 + Phosphatidylethanolamine (dihexadecanoyl, n-C16:0)  (cytosol)
   Genes: PRU_RS09810 [WP_013065444_1]

38. Glycerol-3-phosphate acyltransferase (C16:1), EC 2.3.1.15
   Glycerol 3-phosphate + Cis-hexadec-9-enoyl-[acyl-carrier protein] (n-C16:1) => 1-hexadec-9-enoyl-sn-glycerol 3-phosphate + Acyl carrier protein  (cytosol)

39. 1-hexadec-7-enoyl-sn-glycerol 3-phosphate O-acyltransferase (n-C16:1), EC 2.3.1.51
   1-hexadec-9-enoyl-sn-glycerol 3-phosphate + Cis-hexadec-9-enoyl-[acyl-carrier protein] (n-C16:1) => Acyl carrier protein + 1,2-dihexadec-9-enoyl-sn-glycerol 3-phosphate  (cytosol)
   Genes: PRU_RS08345 [WP_013064415_1]

40. Glycerol-3-phosphate acyltransferase (C18:1), EC 2.3.1.15
   Glycerol 3-phosphate + Cis-octadec-11-enoyl-[acyl-carrier protein] (n-C18:1) => 1-octadec-11-enoyl-sn-glycerol 3-phosphate + Acyl carrier protein  (cytosol)

41. 1-octadec-7-enoyl-sn-glycerol 3-phosphate O-acyltransferase (n-C18:1), EC 2.3.1.51
   1-octadec-11-enoyl-sn-glycerol 3-phosphate + Cis-octadec-11-enoyl-[acyl-carrier protein] (n-C18:1) => Acyl carrier protein + 1,2-dioctadec-11-enoyl-sn-glycerol 3-phosphate  (cytosol)
   Genes: PRU_RS08345 [WP_013064415_1]

42. Glycerol-3-phosphate dehydrogenase (NAD), EC 1.1.1.94
   Glycerol 3-phosphate + NAD+ <=> Dihydroxyacetone phosphate + H+ + NADH  (cytosol)
   Genes: PRU_RS08750 [WP_013064950_1]

43. 2-acyl-glycerophospho-ethanolamine acyltransferase (n-C14:1)
   2-Acyl-sn-glycero-3-phosphoethanolamine (n-C14:1) + ATP + Tetradecenoate (n-C14:1) => AMP + Phosphatidylethanolamine (ditetradec-7-enoyl, n-C14:1) + Diphosphate  (cytosol)
   Genes: PRU_RS06750 [WP_013063510_1]

44. 2-acyl-glycerophospho-glycerol acyltransferase (n-C14:1)
   2-Acyl-sn-glycero-3-phosphoglycerol (n-C14:1) + ATP + Tetradecenoate (n-C14:1) => AMP + Phosphatidylglycerol (ditetradec-7-enoyl, n-C14:1) + Diphosphate  (cytosol)
   Genes: PRU_RS06750 [WP_013063510_1]

45. Lysophospholipase L2 (2-acylglycerophosphotidate, n-C18:1)
   2-octadec-11-enoyl-sn-glycerol 3-phosphate + H2O => Glycerol 3-phosphate + 2 H+ + Octadecenoate (n-C18:1)  (cytosol)

46. 2-acyl-glycerophospho-glycerol acyltransferase (n-C18:1)
   2-Acyl-sn-glycero-3-phosphoglycerol (n-C18:1) + ATP + Octadecenoate (n-C18:1) => AMP + Phosphatidylglycerol (dioctadec-11-enoyl, n-C18:1) + Diphosphate  (cytosol)
   Genes: PRU_RS06750 [WP_013063510_1]

47. Lysophospholipase L2 (2-acylglycerophosphoethanolamine, n-C12:0)
   2-Acyl-sn-glycero-3-phosphoethanolamine (n-C12:0) + H2O => Dodecanoate (n-C12:0) + Sn-Glycero-3-phosphoethanolamine + H+  (cytosol)

48. 2-acyl-glycerophospho-ethanolamine acyltransferase (n-C12:0)
   2-Acyl-sn-glycero-3-phosphoethanolamine (n-C12:0) + ATP + Dodecanoate (n-C12:0) => AMP + Phosphatidylethanolamine (didodecanoyl, n-C12:0) + Diphosphate  (cytosol)
   Genes: PRU_RS06750 [WP_013063510_1]

49. 2-acyl-glycerophospho-glycerol acyltransferase (n-C12:0)
   2-Acyl-sn-glycero-3-phosphoglycerol (n-C12:0) + ATP + Dodecanoate (n-C12:0) => AMP + Phosphatidylglycerol (didodecanoyl, n-C12:0) + Diphosphate  (cytosol)
   Genes: PRU_RS06750 [WP_013063510_1]

50. Glycerophosphodiester phosphodiesterase (Glycerophosphoethanolamine), EC 3.1.4.46
   Sn-Glycero-3-phosphoethanolamine + H2O => Ethanolamine + Glycerol 3-phosphate + H+  (cytosol)

51. Lysophospholipase L2 (2-acylglycerophosphoethanolamine, n-C16:1)
   2-Acyl-sn-glycero-3-phosphoethanolamine (n-C16:1) + H2O => Sn-Glycero-3-phosphoethanolamine + H+ + Hexadecenoate (n-C16:1)  (cytosol)

52. 2-acyl-glycerophospho-glycerol acyltransferase (n-C16:1)
   2-Acyl-sn-glycero-3-phosphoglycerol (n-C16:1) + ATP + Hexadecenoate (n-C16:1) => AMP + Phosphatidylglycerol (dihexadec-9-enoyl, n-C16:1) + Diphosphate  (cytosol)
   Genes: PRU_RS06750 [WP_013063510_1]

53. Phosphatidate phosphatase (periplasmic, n-C16:1)
   H2O + 1,2-dihexadec-9-enoyl-sn-glycerol 3-phosphate => 1,2-Diacyl-sn-glycerol (dihexadec-9-enoyl, n-C16:1) + Phosphate  (periplasm)

54. Phosphatidate phosphatase (periplasmic, n-C18:1)
   H2O + 1,2-dioctadec-11-enoyl-sn-glycerol 3-phosphate => 1,2-Diacyl-sn-glycerol (dioctadec-11-enoyl, n-C18:1) + Phosphate  (periplasm)

55. Phospholipase A1 (phosphatidate, n-C14:1) (periplasm), EC 3.1.1.32
   H2O + 1,2-ditetradec-7-enoyl-sn-glycerol 3-phosphate => 2-tetradec-7-enoyl-sn-glycerol 3-phosphate + Tetradecenoate (n-C14:1)  (periplasm)

56. Phospholipase A1 (phosphatidate, n-C18:1) (periplasm)
   H2O + 1,2-dioctadec-11-enoyl-sn-glycerol 3-phosphate => 2-octadec-11-enoyl-sn-glycerol 3-phosphate + Octadecenoate (n-C18:1)  (periplasm)

57. Phospholipase A1 (phosphatidylethanolamine, n-C12:0) (periplasm)
   H2O + Phosphatidylethanolamine (didodecanoyl, n-C12:0) => 2-Acyl-sn-glycero-3-phosphoethanolamine (n-C12:0) + Dodecanoate (n-C12:0) + H+  (periplasm)

58. Phospholipase A1 (phosphatidylethanolamine, n-C14:1) (periplasm)
   H2O + Phosphatidylethanolamine (ditetradec-7-enoyl, n-C14:1) => 2-Acyl-sn-glycero-3-phosphoethanolamine (n-C14:1) + H+ + Tetradecenoate (n-C14:1)  (periplasm)

59. Phospholipase A1 (phosphatidylethanolamine, n-C16:1) (periplasm)
   H2O + Phosphatidylethanolamine (dihexadec-9enoyl, n-C16:1) => 2-Acyl-sn-glycero-3-phosphoethanolamine (n-C16:1) + H+ + Hexadecenoate (n-C16:1)  (periplasm)

60. Phospholipase A1 (phosphatidylglycerol, n-C12:0) (periplasm)
   H2O + Phosphatidylglycerol (didodecanoyl, n-C12:0) => 2-Acyl-sn-glycero-3-phosphoglycerol (n-C12:0) + Dodecanoate (n-C12:0) + H+  (periplasm)

61. Phospholipase A1 (phosphatidylglycerol, n-C14:0) (periplasm)
   H2O + Phosphatidylglycerol (ditetradecanoyl, n-C14:0) => 2-Acyl-sn-glycero-3-phosphoglycerol (n-C14:0) + H+ + Tetradecanoate (n-C14:0)  (periplasm)

62. Phospholipase A1 (phosphatidylglycerol, n-C14:1) (periplasm)
   H2O + Phosphatidylglycerol (ditetradec-7-enoyl, n-C14:1) => 2-Acyl-sn-glycero-3-phosphoglycerol (n-C14:1) + H+ + Tetradecenoate (n-C14:1)  (periplasm)

63. Phospholipase A1 (phosphatidylglycerol, n-C16:0) (periplasm)
   H2O + Phosphatidylglycerol (dihexadecanoyl, n-C16:0) => 2-Acyl-sn-glycero-3-phosphoglycerol (n-C16:0) + H+ + Hexadecanoate (n-C16:0)  (periplasm)

64. Phospholipase A1 (phosphatidylglycerol, n-C16:1) (periplasm)
   H2O + Phosphatidylglycerol (dihexadec-9-enoyl, n-C16:1) => 2-Acyl-sn-glycero-3-phosphoglycerol (n-C16:1) + H+ + Hexadecenoate (n-C16:1)  (periplasm)

65. Phospholipase A1 (phosphatidylglycerol, n-C18:0) (periplasm)
   H2O + Phosphatidylglycerol (dioctadecanoyl, n-C18:0) => 2-Acyl-sn-glycero-3-phosphoglycerol (n-C18:0) + H+ + Octadecanoate (n-C18:0)  (periplasm)

66. Phospholipase A1 (phosphatidylglycerol, n-C18:1) (periplasm)
   H2O + Phosphatidylglycerol (dioctadec-11-enoyl, n-C18:1) => 2-Acyl-sn-glycero-3-phosphoglycerol (n-C18:1) + H+ + Octadecenoate (n-C18:1)  (periplasm)

67. Phospholipase A2 (phosphatidylethanolamine, n-C14:0) (periplasm)
   H2O + Phosphatidylethanolamine (ditetradecanoyl, n-C14:0) => 1-Acyl-sn-glycero-3-phosphoethanolamine (n-C14:0) + H+ + Tetradecanoate (n-C14:0)  (periplasm)

68. Lysophospholipase L1 (2-acylglycerophosphoethanolamine, n-C14:0) (periplasm)
   1-Acyl-sn-glycero-3-phosphoethanolamine (n-C14:0) + H2O => Sn-Glycero-3-phosphoethanolamine + H+ + Tetradecanoate (n-C14:0)  (periplasm)

69. Phospholipase A2 (phosphatidylethanolamine, n-C16:0) (periplasm)
   H2O + Phosphatidylethanolamine (dihexadecanoyl, n-C16:0) => 1-Acyl-sn-glycero-3-phosphoethanolamine (n-C16:0) + H+ + Hexadecanoate (n-C16:0)  (periplasm)

70. Lysophospholipase L1 (2-acylglycerophosphoethanolamine, n-C16:0) (periplasm)
   1-Acyl-sn-glycero-3-phosphoethanolamine (n-C16:0) + H2O => Sn-Glycero-3-phosphoethanolamine + H+ + Hexadecanoate (n-C16:0)  (periplasm)

71. Phospholipase A2 (phosphatidylethanolamine, n-C18:0) (periplasm)
   H2O + Phosphatidylethanolamine (dioctadecanoyl, n-C18:0) => 1-Acyl-sn-glycero-3-phosphoethanolamine (n-C18:0) + H+ + Octadecanoate (n-C18:0)  (periplasm)

72. Lysophospholipase L1 (2-acylglycerophosphoethanolamine, n-C18:0) (periplasm)
   1-Acyl-sn-glycero-3-phosphoethanolamine (n-C18:0) + H2O => Sn-Glycero-3-phosphoethanolamine + H+ + Octadecanoate (n-C18:0)  (periplasm)

73. Phospholipase A2 (phosphatidylethanolamine, n-C18:1) (periplasm)
   H2O + Phosphatidylethanolamine (dioctadec-11-enoyl, n-C18:1) => 1-Acyl-sn-glycero-3-phosphoethanolamine (n-C18:1) + H+ + Octadecenoate (n-C18:1)  (periplasm)

74. Lysophospholipase L1 (2-acylglycerophosphoethanolamine, n-C18:1) (periplasm)
   1-Acyl-sn-glycero-3-phosphoethanolamine (n-C18:1) + H2O => Sn-Glycero-3-phosphoethanolamine + H+ + Octadecenoate (n-C18:1)  (periplasm)

Genes: PRU_RS06750, PRU_RS08345, PRU_RS01510, PRU_RS08750, PRU_RS09810, pssA